MegaModel for ASV00588;seqs=31897;samples=216 from 1 members (ModelSEED/MicrobiomeNotebooks): Cofactor and Prosthetic Group Biosynthesis
Organism: an organism or community that the file does not name
66 reactions and 75 genes.
The model file names no subsystems; reactions are grouped by the subsystem or pathway that their identifiers have in BiGG, VMH, KEGG or MetaCyc, so a group may be only a fragment of its pathway.

- apoprotein + CoA => adenosine 3,5-bismonophosphate(4-) + acyl carrier protein + H+ in the cytosol. acyl-carrier protein synthase (EC 2.7.8.7), encoded by g.1364.peg.2492.
- chorismate + L-glutamine => 4-amino-4-deoxychorismate + L-glutamate in the cytosol. 4-amino-4-deoxychorismate synthase (EC 2.6.1.85), encoded by g.1364.peg.900.
- Dihydropteroate + ATP + L-glutamate => ADP + 7,8-Dihydrofolate + H+ + phosphate in the cytosol. dihydrofolate synthase (EC 6.3.2.12), encoded by (g.1364.peg.563 or g.1364.peg.2553) and (g.1364.peg.563 or g.1364.peg.2553).
- 7,8-Dihydrofolate + H+ + NADPH <=> NADP+ + 5,6,7,8-Tetrahydrofolate in the cytosol. Dihydrofolate Reductase (EC 1.5.1.3), encoded by g.1364.peg.62.
- ATP + L-glutamate + tRNA (Glu) => AMP + L-Glutamyl-tRNA(Glu) + Diphosphate in the cytosol. Glutamyl-tRNA synthetase (EC 6.1.1.17), encoded by g.1364.peg.2726.
- L-Glutamyl-tRNA(Glu) + H+ + NADPH => tRNA (Glu) + L-Glutamate 1-semialdehyde + NADP+ in the cytosol. glutamyl-tRNA reductase (EC 1.2.1.70), encoded by g.1364.peg.1361.
- L-Glutamate 1-semialdehyde <=> 5-Amino-4-oxopentanoate in the cytosol. glutamate-1-semialdehyde aminotransferase (EC 5.4.3.8), encoded by g.1364.peg.1999.
- 2 5-Amino-4-oxopentanoate => 2 H2O + H+ + Porphobilinogen in the cytosol. Porphobilinogen Synthase (EC 4.2.1.24), encoded by g.1364.peg.2072.
- 4 Porphobilinogen + H2O => Hydroxymethylbilane + 4 Ammonium in the cytosol. Hydroxymethylbilane Synthase (EC 2.5.1.61, 4.3.1.8), encoded by g.1364.peg.1781.
- 2-Oxo-3-hydroxy-4-phosphobutanoate + L-glutamate <=> 2-Oxoglutarate + O-Phospho-4-hydroxy-L-threonine in the cytosol. O-Phospho-4-hydroxy-L-threonine:2-oxoglutarate aminotransferase (EC 2.6.1.52), encoded by g.1364.peg.2888.
- O-Phospho-4-hydroxy-L-threonine + H2O => 4-Hydroxy-L-threonine + phosphate in the cytosol. 4-Hydroxy-L-threonine synthase (EC 4.2.3.1), encoded by g.1364.peg.1161.
- Adenosyl cobyrinate diamide + 4 ATP + 4 L-glutamine + 4 H2O => adenosyl-cobyric acid + 4 ADP + 4 L-glutamate + 4 H+ + 4 phosphate in the cytosol. adenosylcobyric acid synthase (glutamine-hydrolysing) (EC 6.3.5.10), encoded by g.1364.peg.2531.
- 5-Amino-6-(5-phosphoribosylamino)uracil + H+ + NADPH => 5-Amino-6-(5-phosphoribitylamino)uracil + NADP+ in the cytosol. 5-amino-6-(5-phosphoribosylamino)uracil reductase (EC 1.1.1.193), encoded by g.1364.peg.1284 or g.1364.peg.1284.
- 5-Amino-6-(5-phosphoribitylamino)uracil + H2O => 4-(1-D-Ribitylamino)-5-aminouracil + phosphate in the cytosol. pyrimidine phosphatase (EC 3.1.3.-), no gene assigned.
- 4-(1-D-Ribitylamino)-5-aminouracil + 3,4-dihydroxy-2-butanone 4-phosphate => 6,7-Dimethyl-8-(1-D-ribityl)lumazine + 2 H2O + phosphate in the cytosol. riboflavin synthase (EC 2.5.1.9), encoded by g.1364.peg.1237.
- 2 6,7-Dimethyl-8-(1-D-ribityl)lumazine => 4-(1-D-Ribitylamino)-5-aminouracil + Riboflavin in the cytosol. riboflavin synthase (EC 2.5.1.9), encoded by g.1364.peg.1905.
- Riboflavin + H+ + NADH => Reduced riboflavin + NAD+ in the cytosol. flavin reductase (NAD) (EC 1.5.1.36, 1.5.1.41), encoded by g.1364.peg.1004.
- ATP + Riboflavin => ADP + FMN + H+ in the cytosol. Riboflavin Kinase (EC 2.7.1.26), encoded by g.1364.peg.553 and g.1364.peg.553.
- FMN + ATP + H+ => FAD + Diphosphate in the cytosol. FMN Adenylyltransferase (EC 2.7.7.2), encoded by g.1364.peg.553 and g.1364.peg.553.
- L-aspartate + H+ => beta-alanine + CO2 in the cytosol. Aspartate 1-Decarboxylase (EC 4.1.1.11, 4.1.1.15), encoded by g.1364.peg.1032 or g.1364.peg.2290.
- beta-alanine + ATP + (R)-Pantoate => (R)-Pantothenate + AMP + H+ + Diphosphate in the cytosol. pantothenate synthase (EC 6.3.2.1), encoded by g.1364.peg.1622.
- ATP + (R)-Pantothenate => D-4-Phosphopantothenate + ADP + H+ in the cytosol. Pantothenate Kinase (EC 2.7.1.33), encoded by g.1364.peg.216.
- L-aspartate + O2 => Iminoaspartate + Hydrogen peroxide + H+ in the cytosol. L-aspartate oxidase (EC 1.4.3.16), encoded by g.1364.peg.435.
- Dihydroxyacetone phosphate + Iminoaspartate => 2 H2O + phosphate + quinolinate(2-) in the cytosol. quinolinate synthase (EC 4.1.99.-), encoded by g.1364.peg.88.
- quinolinate(2-) + 2 H+ + 5-Phospho-alpha-D-ribose 1-diphosphate => CO2 + Nicotinate D-ribonucleotide + Diphosphate in the cytosol. Nicotinate-Nucleotide Diphosphorylase (Carboxylating) (EC 2.4.2.19), encoded by g.1364.peg.987 or g.1364.peg.1613.
- 5,6-Dimethylbenzimidazole + Nicotinate D-ribonucleotide => N1-(5-Phospho-alpha-D-ribosyl)-5,6-dimethylbenzimidazole + H+ + Nicotinate in the cytosol. Nicotinate-nucleotide dimethylbenzimidazole phosphoribosyltransferase (EC 2.4.2.21), encoded by g.1364.peg.486.
- N1-(5-Phospho-alpha-D-ribosyl)-5,6-dimethylbenzimidazole + H2O => phosphate + N1-(alpha-D-ribosyl)-5,6-dimethylbenzimidazole in the cytosol. alpha-ribazole 5-phosphate phosphatase (EC 3.1.3.-), encoded by g.1364.peg.1724.
- N1-(alpha-D-ribosyl)-5,6-dimethylbenzimidazole + Adenosine-GDP-cobinamide => Adenosylcobalamin + GMP + H+ in the cytosol. Adenosylcobalamin 5-phosphate synthase (EC 3.1.3.73), encoded by g.1364.peg.584.
- S-Adenosyl-L-methionine + Dethiobiotin + Sulfur => 5-Deoxyadenosine + L-methionine + Biotin + H+ in the cytosol. Biotin synthase (EC 2.8.1.6), encoded by g.1364.peg.1965.
- Cobinamide + ATP + H+ <=> Adenosyl cobinamide + triphosphate(5-) in the cytosol. Cobinamide adenyltransferase (EC 2.5.1.17), no gene assigned.
- Adenosyl cobinamide + ATP => Adenosyl cobinamide phosphate + ADP + H+ in the cytosol. Adenosyl cobinamide kinase (EC 2.7.1.156), encoded by g.1364.peg.1823 or g.1364.peg.433 or g.1364.peg.1815.
- Adenosyl cobinamide phosphate + GTP + H+ => Adenosine-GDP-cobinamide + Diphosphate in the cytosol. Adenosyl cobinamide phosphate guanyltransferase (EC 2.7.1.156), encoded by g.1364.peg.1823.
- cobalt-precorrin 2 + S-Adenosyl-L-methionine => cobalt-precorrin 3 + S-Adenosyl-L-homocysteine + H+ in the cytosol. precorrin-2 C20-methyltransferase (EC 2.1.1.130), encoded by g.1364.peg.65.
- S-Adenosyl-L-methionine + cobalt-precorrin 3 => cobalt-precorrin 4 + S-Adenosyl-L-homocysteine in the cytosol. precorrin-3B C17-methyltransferase (EC 2.1.1.131), encoded by g.1364.peg.1214.
- cobalt-precorrin 6 + H+ + NADPH => cobalt-dihydro-precorrin 6 + NADP+ in the cytosol. precorrin-6A reductase (EC 1.3.1.54), encoded by g.1364.peg.204.
- Coproporphyrinogen III + 2 H+ + O2 => Protoporphyrinogen IX + 2 CO2 + 2 H2O in the cytosol. Coproporphyrinogen Oxidase (O2 Required) (EC 1.3.3.3), encoded by g.1364.peg.501.
- D-ribulose 5-phosphate(2-) => 3,4-dihydroxy-2-butanone 4-phosphate + Formate + H+ in the cytosol. 3,4-Dihydroxy-2-butanone-4-phosphate synthase (EC 4.1.99.12), encoded by g.1364.peg.1042 and g.1364.peg.1042.
- Dephospho-CoA + ATP => ADP + CoA + H+ in the cytosol. Dephospho Coenzyme A Kinase (EC 2.7.1.24), encoded by g.1364.peg.767.
- Glyceraldehyde 3-phosphate + H+ + Pyruvate => CO2 + 1-deoxy-D-xylulose 5-phosphate in the cytosol. 1-deoxy-D-xylulose 5-phosphate synthase (EC 4.1.3.37), encoded by g.1364.peg.694.
- ATP + L-cysteine + 1-deoxy-D-xylulose 5-phosphate + L-tyrosine => 4-Hydroxy-benzyl alcohol + 4-Methyl-5-(2-phosphoethyl)-thiazole + L-alanine + AMP + CO2 + H2O + H+ + Diphosphate in the cytosol. thiazole phosphate synthesis, encoded by g.1364.peg.982 and unknown genes and g.1364.peg.819 and (g.1364.peg.2530 or g.1364.peg.2471 or g.1364.peg.1946 or g.1364.peg.1885) and g.1364.peg.2470.
- 2-Methyl-4-amino-5-hydroxymethylpyrimidine diphosphate + 4-Methyl-5-(2-phosphoethyl)-thiazole + H+ => Thiamin monophosphate + Diphosphate in the cytosol. thiamine-phosphate diphosphorylase (EC 2.5.1.3), encoded by g.1364.peg.1851.
- D-Erythrose 4-phosphate + H2O + NAD+ <=> 4-Phospho-D-erythronate + 2 H+ + NADH in the cytosol. Erythrose 4-phosphate dehydrogenase (EC 1.2.1.72), encoded by g.1364.peg.1008.
- GTP + H2O => 7,8-dihydroneopterin 3-triphosphate(4-) + Formate + H+ in the cytosol. GTP Cyclohydrolase I (EC 3.5.4.16), encoded by g.1364.peg.2892.
- ATP + GTP => Guanosine 3-diphosphate 5-triphosphate + AMP + H+ in the cytosol. GTP diphosphokinase (EC 2.7.6.5), encoded by g.1364.peg.2822 or g.1364.peg.73 or g.1364.peg.227 or g.1364.peg.968 or g.1364.peg.1983.
- 4-Methyl-5-(2-hydroxyethyl)-thiazole + ATP => 4-Methyl-5-(2-phosphoethyl)-thiazole + ADP + H+ in the cytosol. hydroxyethylthiazole kinase (EC 2.7.1.50), encoded by g.1364.peg.1020.
- 4-Amino-5-hydroxymethyl-2-methylpyrimidine + ATP => 4-Amino-2-methyl-5-phosphomethylpyrimidine + ADP + H+ in the cytosol. hydroxymethylpyrimidine kinase (ATP) (EC 2.7.1.49), encoded by g.1364.peg.1807.
- 4-Amino-2-methyl-5-phosphomethylpyrimidine + ATP => 2-Methyl-4-amino-5-hydroxymethylpyrimidine diphosphate + ADP in the cytosol. phosphomethylpyrimidine kinase (EC 2.7.4.7), encoded by g.1364.peg.1807.
- 2-C-methyl-D-erythritol 4-phosphate + CTP + H+ => 4-(cytidine 5-diphospho)-2-C-methyl-D-erythritol + Diphosphate in the cytosol. 2-C-methyl-D-erythritol 4-phosphate cytidylyltransferase (EC 2.7.7.60), encoded by g.1364.peg.1535 or g.1364.peg.610.
- 4-(cytidine 5-diphospho)-2-C-methyl-D-erythritol + ATP => 2-phospho-4-(cytidine 5-diphospho)-2-C-methyl-D-erythritol + ADP + H+ in the cytosol. 4-(cytidine 5-diphospho)-2-C-methyl-D-erythritol kinase (EC 2.7.1.148), encoded by g.1364.peg.2249.
- 2-phospho-4-(cytidine 5-diphospho)-2-C-methyl-D-erythritol => 2-C-methyl-D-erythritol 2,4-cyclodiphosphate + CMP in the cytosol. 2-C-methyl-D-erythritol 2,4-cyclodiphosphate synthase (EC 4.6.1.12), encoded by g.1364.peg.1936.
- 2-C-methyl-D-erythritol 2,4-cyclodiphosphate + NADH => 1-hydroxy-2-methyl-2-(E)-butenyl 4-diphosphate + H2O + NAD+ in the cytosol. 2C-methyl-D-erythritol 2,4 cyclodiphosphate dehydratase (EC 1.17.7.1), encoded by g.1364.peg.773.
- 1-hydroxy-2-methyl-2-(E)-butenyl 4-diphosphate + H+ + NADH => Dimethylallyl diphosphate + H2O + NAD+ in the cytosol. 1-hydroxy-2-methyl-2-(E)-butenyl 4-diphosphate reductase (dmpp) (EC 1.17.1.2), encoded by g.1364.peg.984.
- Dimethylallyl diphosphate + Isopentenyl diphosphate => Geranyl diphosphate + Diphosphate in the cytosol. Dimethylallyltranstransferase (EC 2.5.1.1), encoded by g.1364.peg.763 and unknown gene and g.1364.peg.763 and g.1364.peg.763.
- Geranyl diphosphate + Isopentenyl diphosphate => Farnesyl diphosphate + Diphosphate in the cytosol. Geranyltranstransferase (EC 2.5.1.10), encoded by (g.1364.peg.763 and unknown gene and g.1364.peg.763 and g.1364.peg.763) or g.1364.peg.763.
- Farnesyl diphosphate + 8 Isopentenyl diphosphate => 8 Diphosphate + Undecaprenyl diphosphate in the cytosol. Undecaprenyl diphosphate synthase (EC 2.5.1.31), encoded by g.1364.peg.5.
- Isopentenyl diphosphate <=> Dimethylallyl diphosphate in the cytosol. Isopentenyl-Diphosphate D-Isomerase (EC 5.3.3.2), encoded by g.1364.peg.2764.
- 1-hydroxy-2-methyl-2-(E)-butenyl 4-diphosphate + H+ + NADH => H2O + Isopentenyl diphosphate + NAD+ in the cytosol. 1-hydroxy-2-methyl-2-(E)-butenyl 4-diphosphate reductase (ipdp) (EC 1.17.1.2), encoded by g.1364.peg.984.
- 3-methyl-2-oxobutanoate + H2O + 5,10-Methylenetetrahydrofolate => 2-Dehydropantoate + 5,6,7,8-Tetrahydrofolate in the cytosol. 3-methyl-2-oxobutanoate hydroxymethyltransferase (EC 2.1.2.11), encoded by g.1364.peg.1513 or g.1364.peg.551.
- ATP + NAD+ => ADP + H+ + NADP+ in the cytosol. NAD Kinase (EC 2.7.1.23), encoded by g.1364.peg.428.
- Deamino-NAD+ + ATP + Ammonium => AMP + H+ + NAD+ + Diphosphate in the cytosol. NAD synthase (nh3) (EC 6.3.1.5, 6.3.5.1), encoded by g.1364.peg.2579.
- NMN + ATP + H+ => NAD+ + Diphosphate in the cytosol. nicotinamide-nucleotide adenylyltransferase (EC 2.7.7.1, 2.7.7.18), encoded by g.1364.peg.1944.
- Nicotinamide + H2O => Nicotinate + Ammonium in the cytosol. nicotinamidase (EC 3.5.1.19), encoded by g.1364.peg.2682.
- N-((R)-4-Phosphopantothenoyl)-L-cysteine + H+ => Pantetheine 4-phosphate + CO2 in the cytosol. Phosphopantothenoylcysteine Decarboxylase (EC 4.1.1.36), encoded by g.1364.peg.1919 and g.1364.peg.1919.
- Pyridoxamine + ATP => Pyridoxamine 5-phosphate + ADP + H+ in the cytosol. Pyridoxamine Kinase (EC 2.7.1.35), encoded by g.1364.peg.1103 or g.1364.peg.1995.
- Pyridoxal + ATP => ADP + H+ + Pyridoxal 5-phosphate in the cytosol. Pyridoxal Kinase (EC 2.7.1.35), encoded by g.1364.peg.1103 or g.1364.peg.1995.
- Pyridoxine + ATP => Pyridoxine 5-phosphate + ADP + H+ in the cytosol. Pyridoxine Kinase (EC 2.7.1.35), encoded by g.1364.peg.1103 or g.1364.peg.1995.

Genes: g.1364.peg.1161, g.1364.peg.1823, g.1364.peg.2492, g.1364.peg.900, g.1364.peg.2531, g.1364.peg.433, g.1364.peg.1815, g.1364.peg.584, g.1364.peg.1284, g.1364.peg.1032, g.1364.peg.2290, g.1364.peg.435, g.1364.peg.1965, g.1364.peg.2249, g.1364.peg.65, g.1364.peg.1214, g.1364.peg.204, g.1364.peg.501, g.1364.peg.1042, g.1364.peg.62, g.1364.peg.563, g.1364.peg.2553, g.1364.peg.763, g.1364.peg.984, g.1364.peg.767, g.1364.peg.694, g.1364.peg.1008, g.1364.peg.1004, g.1364.peg.553, g.1364.peg.1999, g.1364.peg.1361, g.1364.peg.2726, g.1364.peg.2892, g.1364.peg.2822, g.1364.peg.73, g.1364.peg.227, g.1364.peg.968, g.1364.peg.1983, g.1364.peg.1020, g.1364.peg.1781, g.1364.peg.1807, g.1364.peg.2764, g.1364.peg.773, g.1364.peg.1936, g.1364.peg.1535, g.1364.peg.610, g.1364.peg.1513, g.1364.peg.551, g.1364.peg.428, g.1364.peg.2579, g.1364.peg.1944, g.1364.peg.2682, g.1364.peg.486, g.1364.peg.987, g.1364.peg.1613, g.1364.peg.2888, g.1364.peg.1622, g.1364.peg.216, g.1364.peg.2072, g.1364.peg.1919, g.1364.peg.1103, g.1364.peg.1995, g.1364.peg.88, g.1364.peg.1237, g.1364.peg.1905, g.1364.peg.1724, g.1364.peg.982, g.1364.peg.819, g.1364.peg.2530, g.1364.peg.2471, g.1364.peg.1946, g.1364.peg.1885, g.1364.peg.2470, g.1364.peg.1851, g.1364.peg.5